Sulfur metabolism in Cutibacterium acnes HL103PA1
Subsystem of AGORA2 Cutibacterium acnes HL103PA1, a genome-scale metabolic model of Cutibacterium acnes HL103PA1, version 2.01. It holds 6 reactions and 9 genes.

1. S-Alkyl-L-cysteine S-oxide alkyl-sulfenate-lyase
   S-Alkyl-L-cysteine S-oxide <-> 2-aminoacrylic acid + Alkyl sulfenate  (cytosol)
   Genes: WP_002521867.1

2. thiol-containing-reductant:hydroperoxide oxidoreductase
   2 Aryl thiol + Hydroperoxide <-> H2O + alcohol + Oxidized thiol-containing reductant (R-S-S-R)  (cytosol)
   Genes: WP_002512661.1 or WP_002522173.1 or WP_002514430.1

3. 2-mercaptoethanesulfonate,acetoacetate:NADP+ oxidoreductase
   Acetoacetate + Coenzyme M + NADP+ <-> CO2 + NADPH + 2-(2-Oxopropylthio)ethanesulfonate  (cytosol)
   Genes: WP_002512657.1

4. S-Methyl-3-phospho-1-thio-D-glycerate phosphohydrolase
   H2O + S-Methyl-3-phospho-1-thio-D-glycerate <-> H+ + S-Methyl-1-thio-D-glycerate + phosphate  (cytosol)
   Genes: HMPREF9341_RS09195

5. Thioredoxin reductase (EC 1.8.1.9)
   H+ + NADPH + Oxidized thioredoxin <-> NADP+ + Reduced thioredoxin  (cytosol)
   Genes: HMPREF9341_RS09255
   MetaNetX MNXR84310

6. Thiosulfate thiol sulfurtransferase
   2 Reduced glutathione + thiosulfate(2-) <-> Oxidized glutathione + Hydrogen sulfide + Sulfite  (cytosol)
   Genes: HMPREF9341_RS04065 or WP_002521384.1
   MetaNetX MNXR84885

Genes: WP_002521867.1, WP_002512661.1, WP_002522173.1, WP_002514430.1, WP_002512657.1, HMPREF9341_RS09195, HMPREF9341_RS09255, HMPREF9341_RS04065, WP_002521384.1